D-Glutamine and D-glutamate metabolism in Tetrapisispora phaffii (strain ATCC 24235 / CBS 4417 / NBRC 1672 / NRRL Y-8282 / UCD 70-5)
Subsystem of Path2Models BMID000000142237, a genome-scale metabolic model of Tetrapisispora phaffii (strain ATCC 24235 / CBS 4417 / NBRC 1672 / NRRL Y-8282 / UCD 70-5). It holds 3 reactions and 4 genes.
The model assigns no subsystems; reactions are grouped by the KEGG pathway of their KEGG reaction, so a group may be only a fragment of its pathway. Arrows are two-way because the pipeline did not curate directions.

1. L-Glutamine amidohydrolase, EC 1.4.1.13, 1.4.7.1, 3.5.1.2, 3.5.1.38, 4.3.3.6, 6.3.5.4, 6.3.5.5
   H2O + L-glutamine zwitterion <=> NH4(+) + L-glutamate  (intracellular)
   Genes: GLN1

2. L-glutamate:NAD+ oxidoreductase (deaminating), EC 1.4.1.2, 1.4.1.3, 1.4.1.4
   H2O + NAD(+) + L-glutamate <=> H(+) + NADH(2-) + NH4(+) + 2-oxoglutarate  (intracellular)
   Genes: GDH2 or TPHA0N00160 or GLT1

3. L-Glutamate:NADP+ oxidoreductase (deaminating), EC 1.4.1.13, 1.4.1.2, 1.4.1.3, 1.4.1.4
   H2O + NADP(+) + L-glutamate <=> H(+) + NH4(+) + 2-oxoglutarate + NADPH  (intracellular)
   Genes: TPHA0N00160 or GDH2 or GLT1